A KEGG organism pathway
Organism: Bacillus sp. V3 (Prokaryotes > Bacteria > Bacilli > Bacillus)
Derived from the reference map by orthology, which does not show that the pathway is active here.
Only part of this genome's gene assignments is listed here.

Reactions
  Chloroacetaldehyde => Chloroacetic acid. Chloroacetaldehyde + NAD+ + H2O <=> Chloroacetic acid + NADH + H+ (R05286, EC 1.2.1.3). Catalysed by aldehyde dehydrogenase (NAD+): I7V34_12295.
  trans-3-Chloroallyl aldehyde => trans-3-Chloroacrylic acid. trans-3-Chloroallyl aldehyde + H2O <=> trans-3-Chloroacrylic acid + 2 H+ (R05237, EC 1.2.1.3). Catalysed by aldehyde dehydrogenase (NAD+): I7V34_12295.
  cis-3-Chloroallyl aldehyde => cis-3-Chloroacrylic acid. cis-3-Chloroallyl aldehyde + H2O <=> cis-3-Chloroacrylic acid + 2 H+ (R05238, EC 1.2.1.3). Catalysed by aldehyde dehydrogenase (NAD+): I7V34_12295.

The pathway described above: Chloroalkane and chloroalkene degradation - Bacillus sp. V3
KEGG pathway bacv00625
Class: Metabolism > Xenobiotics biodegradation and metabolism
